# DNA replication - Bifidobacterium adolescentis JCM 19861
KEGG pathway bfj03030
Organism: Bifidobacterium adolescentis JCM 19861 (Prokaryotes > Bacteria > Actinomycetota > Bifidobacterium)
Derived from the reference map by orthology, which does not show that the pathway is active here.
Class: Genetic Information Processing > Replication and repair

A complex network of interacting proteins and enzymes is required for DNA replication. Generally, DNA replication follows a multistep enzymatic pathway. At the DNA replication fork, a DNA helicase (DnaB or MCM complex) precedes the DNA synthetic machinery and unwinds the duplex parental DNA in cooperation with the SSB or RPA. On the leading strand, replication occurs continuously in a 5 to 3 direction, whereas on the lagging strand, DNA replication occurs discontinuously by synthesis and joining of short Okazaki fragments. In prokaryotes, the leading strand replication apparatus consists of a DNA polymerase (pol III core), a sliding clamp (beta), and a clamp loader (gamma delta complex). The DNA primase (DnaG) is needed to form RNA primers. Normally, during replication of the lagging-strand DNA template, an RNA primer is removed either by an RNase H or by the 5 to 3 exonuclease activity of DNA pol I, and the DNA ligase joins the Okazaki fragments. In eukaryotes, three DNA polymerases (alpha, delta, and epsilon) have been identified. DNA primase forms a permanent complex with DNA polymerase alpha. PCNA and RFC function as a clamp and a clamp loader. FEN 1 and RNase H1 remove the RNA from the Okazaki fragments and DNA ligase I joins the DNA.

## Genes
- B19861_06560: hypothetical protein [K02342; EC 2.7.7.7]
- B19861_12070: hypothetical protein [K02342; EC 2.7.7.7]
- dnaE (B19861_14220): DNA polymerase III subunit alpha [K02337; EC 2.7.7.7]
- B19861_01320: hypothetical protein [K02343; EC 2.7.7.7]
- B19861_01550: DNA polymerase III subunit delta' [K02341; EC 2.7.7.7]
- B19861_10440: DNA polymerase III subunit delta [K02340; EC 2.7.7.7]
- dnaN (B19861_00020): DNA polymerase III subunit beta [K02338; EC 2.7.7.7]
- dnaB (B19861_01100): replicative DNA helicase [K02314; EC 5.6.2.3]
- dnaG (B19861_04780): DNA primase [K02316; EC 2.7.7.101]
- B19861_04420: hypothetical protein [K03111]
- B19861_06730: hypothetical protein [K03111]
- ssb (B19861_10240): single-stranded DNA-binding protein [K03111]
- B19861_13580: single-stranded DNA-binding protein [K03111]
- B19861_17110: hypothetical protein [K03111]
- B19861_03570: hypothetical protein [K03469; EC 3.1.26.4]
- B19861_02330: ribonuclease HII [K03470; EC 3.1.26.4]
- polA (B19861_07550): DNA polymerase I [K02335; EC 2.7.7.7]
- ligA (B19861_11370): NAD-dependent DNA ligase LigA [K01972; EC 6.5.1.2]
